# Cysteine and methionine metabolism - Campylobacter jejuni subsp. jejuni 00-2538
KEGG pathway cjeu00270
Organism: Campylobacter jejuni subsp. jejuni 00-2538 (Prokaryotes > Bacteria > Campylobacterota > Campylobacter)
Genes are placed on KEGG's reference pathway by orthology. The organism may not use every step.
Class: Metabolism > Amino acid metabolism

Cysteine and methionine are sulfur-containing amino acids. Cysteine is synthesized from serine through different pathways in different organism groups. In bacteria and plants, cysteine is converted from serine (via acetylserine) by transfer of hydrogen sulfide. In animals, methionine-derived homocysteine is used as sulfur source and its condensation product with serine (cystathionine) is converted to cysteine. Cysteine is metabolized to pyruvate in multiple routes. Methionine is an essential amino acid, which animals cannot synthesize. In bacteria and plants, methionine is synthesized from aspartate. S-Adenosylmethionine (SAM), synthesized from methionine and ATP, is a methyl group donor in many important transfer reactions including DNA methylation for regulation of gene expression. SAM may also be used to regenerate methionine in the methionine salvage pathway.

Cysteine biosynthesis, serine => cysteine (module M00021, complete in this genome)
1) L-Serine <=> O-Acetyl-L-serine. L-Serine + Acetyl-CoA <=> O-Acetyl-L-serine + CoA (R00586, EC 2.3.1.30). Catalysed by serine O-acetyltransferase: N565_00786.
2) O-Acetyl-L-serine + Hydrogen sulfide => L-Cysteine. O-Acetyl-L-serine + Hydrogen sulfide <=> L-Cysteine + Acetate (R00897, EC 2.5.1.47). Catalysed by cysteine synthase: N565_00922.

Methionine biosynthesis, aspartate => homoserine => methionine (module M00017, partly present)
1) L-Aspartate => 4-Phospho-L-aspartate. ATP + L-Aspartate <=> ADP + 4-Phospho-L-aspartate (R00480, EC 2.7.2.4). Catalysed by aspartate kinase: N565_00616.
2) 4-Phospho-L-aspartate => L-Aspartate 4-semialdehyde. L-Aspartate 4-semialdehyde + Orthophosphate + NADP+ <=> 4-Phospho-L-aspartate + NADPH + H+ (R02291, EC 1.2.1.11). Catalysed by aspartate-semialdehyde dehydrogenase: N565_01036.
3) L-Aspartate 4-semialdehyde <=> L-Homoserine. L-Homoserine + NAD+ <=> L-Aspartate 4-semialdehyde + NADH + H+ (R01773, EC 1.1.1.3). Catalysed by homoserine dehydrogenase: N565_00139. Alternatively: L-Homoserine + NADP+ <=> L-Aspartate 4-semialdehyde + NADPH + H+ (R01775, EC 1.1.1.3). Catalysed by homoserine dehydrogenase: N565_00139.
4) L-Homoserine <=> O-Succinyl-L-homoserine. Succinyl-CoA + L-Homoserine <=> CoA + O-Succinyl-L-homoserine (R01777, EC 2.3.1.46). Catalysed by homoserine O-succinyltransferase/O-acetyltransferase: N565_01756.
5) O-Succinyl-L-homoserine => L-Cystathionine. Reaction R03260. No gene is listed for this step.
6) From the product of step 3: L-Homoserine => O-Phospho-L-homoserine. ATP + L-Homoserine <=> ADP + O-Phospho-L-homoserine (R01771, EC 2.7.1.39). Catalysed by homoserine kinase: N565_00126.
7) O-Phospho-L-homoserine => L-Cystathionine. Reaction R13363. No gene is listed for this step.
8) L-Cystathionine => L-Homocysteine. L-Cystathionine + H2O <=> L-Homocysteine + Ammonia + Pyruvate (R01286, EC 4.4.1.13). Catalysed by cysteine-S-conjugate beta-lyase: N565_01429.
9) L-Homocysteine => L-Methionine. 5-Methyltetrahydropteroyltri-L-glutamate + L-Homocysteine <=> Tetrahydropteroyltri-L-glutamate + L-Methionine (R04405, EC 2.1.1.14). Catalysed by 5-methyltetrahydropteroyltriglutamate--homocysteine methyltransferase: N565_01207.

Further reactions
L-Methionine => S-Adenosyl-L-methionine. Orthophosphate + Diphosphate + S-Adenosyl-L-methionine <=> ATP + L-Methionine + H2O (R00177, EC 2.5.1.6). Catalysed by S-adenosylmethionine synthetase: N565_01107.
5'-Methylthioadenosine => 5-Methylthio-D-ribose. 5'-Methylthioadenosine + H2O <=> Adenine + 5-Methylthio-D-ribose (R01401, EC 3.2.2.9). Catalysed by adenosylhomocysteine/aminodeoxyfutalosine nucleosidase: N565_00109.
5'-Methylthioadenosine => S-Methyl-5-thio-D-ribose 1-phosphate. 5'-Methylthioadenosine + Orthophosphate <=> Adenine + S-Methyl-5-thio-D-ribose 1-phosphate (R01402, EC 2.4.2.28). Catalysed by purine-nucleoside/S-methyl-5'-thioadenosine phosphorylase / adenosine deaminase: N565_01221.
S-Adenosyl-L-homocysteine => S-Ribosyl-L-homocysteine. S-Adenosyl-L-homocysteine + H2O <=> S-Ribosyl-L-homocysteine + Adenine (R00194, EC 3.2.2.9). Catalysed by adenosylhomocysteine/aminodeoxyfutalosine nucleosidase: N565_00109.
S-Ribosyl-L-homocysteine => L-Homocysteine. S-Ribosyl-L-homocysteine <=> (S)-4,5-Dihydroxypentane-2,3-dione + L-Homocysteine (R01291, EC 4.4.1.21). Catalysed by S-ribosylhomocysteine lyase: N565_01204.
Methanethiol => L-Methionine. O-Acetyl-L-homoserine + Methanethiol <=> L-Methionine + Acetate (R00651, EC 2.5.1.49). Catalysed by O-acetylhomoserine (thiol)-lyase: N565_01757.
L-Homoserine => O-Acetyl-L-homoserine. Acetyl-CoA + L-Homoserine <=> CoA + O-Acetyl-L-homoserine (R01776, EC 2.3.1.31). Catalysed by homoserine O-succinyltransferase/O-acetyltransferase: N565_01756.
O-Acetyl-L-homoserine => L-Homocysteine. O-Acetyl-L-homoserine + Hydrogen sulfide <=> L-Homocysteine + Acetate (R01287, EC 2.5.1.49). Catalysed by O-acetylhomoserine (thiol)-lyase: N565_01757.
O-Acetyl-L-homoserine => L-Homocysteine. O-Acetyl-L-homoserine + Thiosulfate + Thioredoxin + H+ <=> L-Homocysteine + Sulfite + Thioredoxin disulfide + Acetate (R02026). Catalysed by O-acetylhomoserine (thiol)-lyase: N565_01757.
2-Oxobutanoate <=> (S)-2-Aminobutanoate. (S)-2-Aminobutanoate + 2-Oxoglutarate <=> 2-Oxobutanoate + L-Glutamate (R10991, EC 2.6.1.42). Catalysed by branched-chain amino acid aminotransferase: N565_00250.
L-Cysteine <=> Pyruvate. L-Cysteine + H2O <=> Hydrogen sulfide + Pyruvate + Ammonia (R00782, EC 4.4.1.13). Catalysed by cysteine-S-conjugate beta-lyase: N565_01429.
3-Sulfino-L-alanine => 3-Sulfinylpyruvate. 3-Sulfino-L-alanine + 2-Oxoglutarate <=> 3-Sulfinylpyruvate + L-Glutamate (R02619, EC 2.6.1.1). Catalysed by aspartate aminotransferase: N565_00785.
Mercaptopyruvate => 3-Mercaptolactate. 3-Mercaptolactate + NAD+ <=> Mercaptopyruvate + NADH + H+ (R03104, EC 1.1.1.27). Catalysed by L-lactate dehydrogenase: N565_01173.
L-Cysteine <=> Mercaptopyruvate. L-Cysteine + 2-Oxoglutarate <=> Mercaptopyruvate + Glutamate (R00896, EC 2.6.1.1). Catalysed by aspartate aminotransferase: N565_00785.
L-Cysteate <=> 3-Sulfopyruvate. L-Cysteate + 2-Oxoglutarate <=> 3-Sulfopyruvate + L-Glutamate (R02433, EC 2.6.1.1). Catalysed by aspartate aminotransferase: N565_00785.
L-Cystine => Thiocysteine. L-Cystine + H2O <=> Pyruvate + Ammonia + Thiocysteine (R02408, EC 4.4.1.13). Catalysed by cysteine-S-conjugate beta-lyase: N565_01429.
L-Serine => Dehydroalanine. L-Serine <=> Dehydroalanine + H2O (R00590, EC 4.3.1.17). Catalysed by L-serine dehydratase: N565_01650.
O-Phospho-L-serine <=> 3-Phosphonooxypyruvate. O-Phospho-L-serine + 2-Oxoglutarate <=> 3-Phosphonooxypyruvate + L-Glutamate (R04173, EC 2.6.1.52). Catalysed by phosphoserine aminotransferase: N565_00361.
3-Phosphonooxypyruvate <=> 3-Phospho-D-glycerate. 3-Phospho-D-glycerate + NAD+ <=> 3-Phosphonooxypyruvate + NADH + H+ (R01513, EC 1.1.1.95). Catalysed by D-3-phosphoglycerate dehydrogenase / 2-oxoglutarate reductase: N565_00903.
O-Phospho-L-serine => L-Cysteine. O-Phospho-L-serine + Hydrogen sulfide <=> L-Cysteine + Orthophosphate (R07274, EC 2.5.1.47). Catalysed by cysteine synthase: N565_00922.
1-Aminocyclopropane-1-carboxylate => 2-Oxobutanoate. 1-Aminocyclopropane-1-carboxylate + H2O <=> 2-Oxobutanoate + Ammonia (R00997, EC 3.5.99.7). Catalysed by 1-aminocyclopropane-1-carboxylate deaminase: N565_00634.
(2R)-3-Sulfolactate <=> 3-Sulfopyruvate. (2R)-3-Sulfolactate + NAD+ <=> 3-Sulfopyruvate + NADH + H+ (R07136, EC 1.1.1.37). Catalysed by malate dehydrogenase: N565_00566.

Modules complete in this genome
Cysteine biosynthesis, serine => cysteine (M00021)
